Reactions with no subsystem in an organism or community that the file does not name (part 1 of 2)
Subsystem of model_Cparapsilosis_Clean (Jeong-Ih-Shin/polymicrobial-otitis-gem), a genome-scale metabolic model of an organism or community that the file does not name. It holds 151 reactions and 127 genes.

reaction | equation | compartment | EC | gene rule | PMID
R01853__pero: H2O + Oxygen + Ethylamine <=> Ammonia + Hydrogen peroxide + Acetaldehyde | C00007_Oxygen + C00797_Ethylamine + C00001 <-> C00014_Ammonia + C00027_Hydrogen peroxide + C00084_Acetaldehyde | peroxisome | 1.4.3.21 | CPAR2_211650 or CPAR2_104430 | -
R08657__mito: sn-Glycerol 3-phosphate + Ubiquinone-9 => Glycerone phosphate + Ubiquinol-9 | C00093_sn-Glycerol 3-phosphate + C01967_Ubiquinone-9 -> M8416_Ubiquinol-9 + C00111_Glycerone phosphate | mitochondria | 1.1.5.3 | CPAR2_501330 | -
R08657__cyto: sn-Glycerol 3-phosphate + Ubiquinone-9 => Glycerone phosphate + Ubiquinol-9 | C01967_Ubiquinone-9 [mitochondria] + C00093_sn-Glycerol 3-phosphate [cytoplasmic] -> C00111_Glycerone phosphate [cytoplasmic] + M8416_Ubiquinol-9 [mitochondria] | several | 1.1.5.3 | CPAR2_501330 | -
R01010__cyto: Glycerone phosphate + H2O => Glycerone + Orthophosphate | C00111_Glycerone phosphate + C00001 -> C00184_Glycerone + C00009_Orthophosphate | cytoplasmic | 3.1.3.1, 3.1.3.2 | CPAR2_804230 or CPAR2_804710 or CPAR2_400680 or CPAR2_804250 or CPAR2_800810 or CPAR2_804420 or CPAR2_208530 or CPAR2_402470 or CPAR2_208420 | -
R00763__cyto: beta-D-Fructose 2,6-bisphosphate + H2O <=> D-Fructose 6-phosphate + Orthophosphate | C00665_beta-D-Fructose 2,6-bisphosphate + C00001 <-> C00009_Orthophosphate + C00085_D-Fructose 6-phosphate | cytoplasmic | 3.1.3.46 | CPAR2_106310 or CPAR2_301740 or CPAR2_205730 | -
R10949__cyto: Ammonia + Carboxyphosphate <=> Carbamate + Orthophosphate | C00014_Ammonia + C20969_Carboxyphosphate <-> C01563_Carbamate + C00009_Orthophosphate | cytoplasmic | 6.3.5.5 | CPAR2_203160 or CPAR2_401060 or CPAR2_803010 | -
R10089__cyto: D-Ribose 5-phosphate + D-Glyceraldehyde 3-phosphate + L-Glutamine <=> Pyridoxal phosphate + L-Glutamate + 3 H2O + Orthophosphate | C00064_L-Glutamine + C00118_D-Glyceraldehyde 3-phosphate + C00117_D-Ribose 5-phosphate <-> C00009_Orthophosphate + C00025_L-Glutamate + C00018_Pyridoxal phosphate + 3 C00001 | cytoplasmic | 4.3.3.6 | CPAR2_106660 or CPAR2_106650 | -
R02354__cyto: Estrone + H+ + Oxygen + NADH <=> 2-Hydroxyestrone + NAD+ + H2O | C00468_Estrone + C00007_Oxygen + C00004_NADH + C00080_H+ <-> C05298_2-Hydroxyestrone + C00003_NAD+ + C00001 | cytoplasmic | 1.14.14.1 | CPAR2_500140 | -
R02359__cyto: Urethane + H2O <=> Ethanol + CO2 + Ammonia | C01537_Urethane + C00001 <-> C00014_Ammonia + C00469_Ethanol + C00011 | cytoplasmic | 3.5.1.75 | CPAR2_301880 | -
R09510__cyto: Protein N6,N6-dimethyl-L-lysine + 2-Oxoglutarate + Oxygen <=> Protein N6-methyl-L-lysine + Succinate + Formaldehyde + CO2 | C05545_Protein N6,N6-dimethyl-L-lysine + C00007_Oxygen + C00026_2-Oxoglutarate <-> C00042_Succinate + C00067_Formaldehyde + C05544_Protein N6-methyl-L-lysine + C00011 | cytoplasmic | 1.14.11.65, 1.14.11.66, 1.14.11.67, 1.14.11.68, 1.14.11.69, 1.14.11.27 | CPAR2_804110 | -
R10852__cyto: L-Allothreonine + NADP+ <=> Aminoacetone + CO2 + NADPH + H+ | C00006_NADP+ + C05519_L-Allothreonine <-> C00005_NADPH + C01888_Aminoacetone + C00080_H+ + C00011 | cytoplasmic | 1.1.1.381 | CPAR2_400990 | -
R08551__cyto: [Oxidized NADPH---hemoprotein reductase] + NADPH + H+ <=> [Reduced NADPH---hemoprotein reductase] + NADP+ | C00005_NADPH + C03161_[Oxidized NADPH---hemoprotein reductase] <-> C03024_[Reduced NADPH---hemoprotein reductase] + C00080_H+ + C00006_NADP+ | cytoplasmic | 1.6.2.4 | CPAR2_301960 | -
R02016_Cyto__cyto: Thioredoxin + NADP+ <=> Thioredoxin disulfide + NADPH + H+ | C00005_NADPH + C00080_H+ + C00343_Thioredoxin disulfide <-> C00342_Thioredoxin + C00006_NADP+ | cytoplasmic | 1.8.1.9 | CPAR2_303180 | -
R02577__cyto: Propane-1,2-diol + NADP+ <=> Lactaldehyde + NADPH + H+ | C00583_Propane-1,2-diol + C00006_NADP+ <-> C00005_NADPH + C05999_Lactaldehyde + C00080_H+ | cytoplasmic | 1.1.1.21 | CPAR2_101350 | -
R02820__cyto: Alditol + NADP+ <=> Aldose + NADPH + H+ | C00717_Alditol + C00006_NADP+ <-> C00005_NADPH + C00080_H+ + C01370_Aldose | cytoplasmic | 1.1.1.21 | CPAR2_101350 | -
R07140__cyto: S-(Hydroxymethyl)glutathione + NADP+ <=> S-Formylglutathione + NADPH + H+ | C14180_S-(Hydroxymethyl)glutathione + C00006_NADP+ <-> C00005_NADPH + C01031_S-Formylglutathione + C00080_H+ | cytoplasmic | 1.1.1.284 | CPAR2_200560 | -
R08283__cyto: Aldophosphamide + NADP+ + H2O <=> Carboxyphosphamide + NADPH + H+ | C07645_Aldophosphamide + C00006_NADP+ + C00001 <-> C00005_NADPH + C00080_H+ + C07646_Carboxyphosphamide | cytoplasmic | 1.2.1.5 | CPAR2_108810 or CPAR2_212210 or CPAR2_203980 | -
R03090__cyto: Estradiol-17beta + H+ + Oxygen + NADPH <=> 2-Hydroxyestradiol + NADP+ + H2O | C00005_NADPH + C00007_Oxygen + C00951_Estradiol-17beta + C00080_H+ <-> C05301_2-Hydroxyestradiol + C00006_NADP+ + C00001 | cytoplasmic | 1.14.14.1 | CPAR2_500140 | -
R05733__cyto: 4alpha-Hydroxymethyl-4beta-methyl-5alpha-cholest-7-en-3beta-ol + 2 Ferrocytochrome b5 + Oxygen + 2 H+ <=> 3beta-Hydroxy-4beta-methyl-5alpha-cholest-7-ene-4alpha-carbaldehyde + 2 Ferricytochrome b5 + 2 H2O | C00007_Oxygen + 2 C00080_H+ + 2 C00999_Ferrocytochrome b5 + C04814_4alpha-Hydroxymethyl-4beta-methyl-5alpha-cholest-7-en-3beta-ol <-> 2 C00996_Ferricytochrome b5 + C11509_3beta-Hydroxy-4beta-methyl-5alpha-cholest-7-ene-4alpha-carbaldehyde + 2 C00001 | cytoplasmic | 1.14.18.9 | CPAR2_801410 or CPAR2_400970 | -
R02109__cyto: Starch + H2O <=> Amylose + alpha-D-Glucose | C00369_Starch + C00001 <-> C00267_alpha-D-Glucose + C00718_Amylose | cytoplasmic | 3.2.1.33 | CPAR2_500020 | -
R00802__cyto: Sucrose + H2O <=> beta-D-Fructose + alpha-D-Glucose | C00089_Sucrose + C00001 <-> C00267_alpha-D-Glucose + C02336_beta-D-Fructose | cytoplasmic | 3.2.1.26, 3.2.1.20, 3.2.1.48 | CPAR2_304230 or CPAR2_109930 or CPAR2_400770 | -
R00424__cyto: GTP + H2O => 7,8-Dihydroneopterin 3'-triphosphate + Formate | C00044_GTP + C00001 -> C00058_Formate + C04895_7,8-Dihydroneopterin 3'-triphosphate | cytoplasmic | 3.5.4.16 | CPAR2_101130 | -
T_C00058_cyto_extr: Formate transport (cyto<->extr) | C00058_Formate [cytoplasmic] <-> C00058_Formate [extracellular] | several | - | - | -
R04501__cyto: 4,4-Dimethyl-5alpha-cholest-7-en-3beta-ol + 2 Ferrocytochrome b5 + Oxygen + 2 H+ <=> 4alpha-Hydroxymethyl-4beta-methyl-5alpha-cholest-7-en-3beta-ol + 2 Ferricytochrome b5 + H2O | C00007_Oxygen + C04530_4,4-Dimethyl-5alpha-cholest-7-en-3beta-ol + 2 C00080_H+ + 2 C00999_Ferrocytochrome b5 <-> 2 C00996_Ferricytochrome b5 + C04814_4alpha-Hydroxymethyl-4beta-methyl-5alpha-cholest-7-en-3beta-ol + C00001 | cytoplasmic | 1.14.14.85 | - | -
R12152__cyto: N-(5'-Phospho-D-1'-ribulosylformimino)-5-amino-1-(5''-phospho-D-ribosyl)-4-imidazolecarboxamide + Ammonia <=> 1-(5'-Phosphoribosyl)-5-amino-4-imidazolecarboxamide + D-erythro-1-(Imidazol-4-yl)glycerol 3-phosphate + H2O | C00014_Ammonia + C04916_N-(5'-Phospho-D-1'-ribulosylformimino)-5-amino-1-(5''-phospho-D-ribosyl)-4-imidazolecarboxamide <-> C04666_D-erythro-1-(Imidazol-4-yl)glycerol 3-phosphate + C04677_1-(5'-Phosphoribosyl)-5-amino-4-imidazolecarboxamide + C00001 | cytoplasmic | 4.3.2.10 | CPAR2_703170 | -
R03088__cyto: Estradiol-17beta + H+ + Oxygen + NADH <=> 2-Hydroxyestradiol + NAD+ + H2O | C00007_Oxygen + C00004_NADH + C00951_Estradiol-17beta + C00080_H+ <-> C05301_2-Hydroxyestradiol + C00003_NAD+ + C00001 | cytoplasmic | 1.14.14.1 | CPAR2_500140 | -
R04586__cyto: N-Acetyl-D-galactosaminyl-(N-acetylneuraminyl)-D-galactosyl-D-glucosylceramide + H2O <=> GM3 + N-Acetyl-D-galactosamine | C04884_N-Acetyl-D-galactosaminyl-(N-acetylneuraminyl)-D-galactosyl-D-glucosylceramide + C00001 <-> C04730_GM3 + C01132_N-Acetyl-D-galactosamine | cytoplasmic | 3.2.1.52 | CPAR2_304330 or CPAR2_800540 | -
R04184__cyto: alpha-D-Galactosyl-(1->4)-beta-D-galactosyl-(1->4)-beta-D-glucosyl-(1<->1)-ceramide + N-Acetyl-D-galactosamine <=> Globoside + H2O | C01132_N-Acetyl-D-galactosamine + C04737_alpha-D-Galactosyl-(1->4)-beta-D-galactosyl-(1->4)-beta-D-glucosyl-(1<->1)-ceramide <-> C03272_Globoside + C00001 | cytoplasmic | 3.2.1.52 | CPAR2_304330 or CPAR2_800540 | -
R08282__cyto: Aldophosphamide + NAD+ + H2O <=> Carboxyphosphamide + NADH + H+ | C07645_Aldophosphamide + C00003_NAD+ + C00001 <-> C00004_NADH + C00080_H+ + C07646_Carboxyphosphamide | cytoplasmic | 1.2.1.5 | CPAR2_212210 or CPAR2_108810 or CPAR2_203980 | -
R01574__cyto: D-Arabinose + NAD+ <=> D-Arabinono-1,4-lactone + NADH + H+ | C00216_D-Arabinose + C00003_NAD+ <-> C00004_NADH + C00652_D-Arabinono-1,4-lactone + C00080_H+ | cytoplasmic | 1.1.1.117, 1.1.1.116 | CPAR2_806240 or CPAR2_402820 | -
R02124__cyto: Retinol + NAD+ <=> Retinal + NADH + H+ | C00473_Retinol + C00003_NAD+ <-> C00376_Retinal + C00004_NADH + C00080_H+ | cytoplasmic | 1.1.1.105, 1.1.1.1 | CPAR2_502580 or CPAR2_804750 or CPAR2_501780 or CPAR2_601950 | -
R05724__cyto: 2 Nitric oxide + 2 Oxygen + NADH + H+ <=> 2 Nitrate + NAD+ | 2 C00533_Nitric oxide + 2 C00007_Oxygen + C00004_NADH + C00080_H+ <-> C00003_NAD+ + 2 C00244_Nitrate | cytoplasmic | 1.14.12.17 | CPAR2_105070 or CPAR2_101680 | -
R02819__cyto: Alditol + NAD+ <=> Aldose + NADH + H+ | C00003_NAD+ + C00717_Alditol <-> C00004_NADH + C00080_H+ + C01370_Aldose | cytoplasmic | 1.1.1.21 | CPAR2_101350 | -
R00092__cyto: NAD+ + 2 Fe2+ <=> NADH + H+ + 2 Fe3+ | 2 C14818_Fe2+ + C00003_NAD+ + C00080_H+ <-> 2 C14819_Fe3+ + C00004_NADH | cytoplasmic | 1.16.1.7 | CPAR2_300130 or CPAR2_210120 | -
R00094__cyto: 2 Glutathione + NAD+ <=> Glutathione disulfide + NADH + H+ | 2 C00051_Glutathione + C00003_NAD+ <-> C00004_NADH + C00080_H+ + C00127_Glutathione disulfide | cytoplasmic | 1.8.1.7 | CPAR2_501660 | -
R02531__cyto: Lactaldehyde + NAD+ <=> Methylglyoxal + NADH + H+ | C05999_Lactaldehyde + C00003_NAD+ <-> C00004_NADH + C00080_H+ + C00546_Methylglyoxal | cytoplasmic | 1.1.1.21 | CPAR2_101350 | -
R11231__cyto: (S)-2,3,4,5-Tetrahydropyridine-2-carboxylate + NAD+ + 2 H2O <=> L-2-Aminoadipate + NADH + H+ | C00450_(S)-2,3,4,5-Tetrahydropyridine-2-carboxylate + C00003_NAD+ + 2 C00001 <-> C00956_L-2-Aminoadipate + C00004_NADH + C00080_H+ | cytoplasmic | 1.2.1.31 | CPAR2_108400 | -
R00275__cyto: 2 O2.- + 2 H+ => Hydrogen peroxide + Oxygen | 2 C00080_H+ + 2 C00704_O2.- -> C00027_Hydrogen peroxide + C00007_Oxygen | cytoplasmic | 1.15.1.1 | CPAR2_213540 or CPAR2_213080 or CPAR2_500330 or CPAR2_109280 or CPAR2_500390 | -
R10056__cyto: Protein N6,N6-dimethyl-L-lysine + 2 2-Oxoglutarate + 2 Oxygen => Protein lysine + 2 Succinate + 2 Formaldehyde + 2 CO2 | C05545_Protein N6,N6-dimethyl-L-lysine + 2 C00007_Oxygen + 2 C00026_2-Oxoglutarate -> C02188_Protein lysine + 2 C00042_Succinate + 2 C00067_Formaldehyde + 2 C00011 | cytoplasmic | 1.14.11.65, 1.14.11.27 | CPAR2_804110 | -
R03894__cyto: (S)-3-Methyl-2-oxopentanoic acid <=> 2-Methylbutanal + CO2 | C00671_(S)-3-Methyl-2-oxopentanoic acid <-> C02223_2-Methylbutanal + C00011 | cytoplasmic | 4.1.1.72 | CPAR2_203270 | -
R10920__cyto: Xanthine + 2-Oxoglutarate + Oxygen <=> Urate + Succinate + CO2 | C00026_2-Oxoglutarate + C00007_Oxygen + C00385_Xanthine <-> C00366_Urate + C00042_Succinate + C00011 | cytoplasmic | 1.14.11.48 | CPAR2_214150 | -
R01216__cyto: 2-Dehydropantoate <=> 3-Methyl-2-oxobutanoic acid + Formaldehyde | C00966_2-Dehydropantoate <-> C00141_3-Methyl-2-oxobutanoic acid + C00067_Formaldehyde | cytoplasmic | 4.1.2.12 | - | -
R06740__cyto: Cadaverine + H2O + Oxygen <=> 5-Aminopentanal + Ammonia + Hydrogen peroxide | C01672_Cadaverine + C00007_Oxygen + C00001 <-> C00014_Ammonia + C00027_Hydrogen peroxide + C12455_5-Aminopentanal | cytoplasmic | 1.4.3.21 | CPAR2_104430 or CPAR2_211650 | -
R07641__cyto: 2 ATP + HCO3- + Ammonia => 2 ADP + Orthophosphate + Carbamoyl phosphate | C00014_Ammonia + 2 C00002_ATP + C00080_H+ + C00288_HCO3- -> 2 C00008_ADP + C00009_Orthophosphate + C00169_Carbamoyl phosphate | cytoplasmic | 6.3.5.5 | CPAR2_203160 or CPAR2_803010 or CPAR2_401060 | -
R10951__cyto: ATP + 1-Phosphatidyl-D-myo-inositol <=> ADP + 1-Phosphatidyl-1D-myo-inositol 5-phosphate | C01194_1-Phosphatidyl-D-myo-inositol + C00002_ATP <-> C00008_ADP + C11557_1-Phosphatidyl-1D-myo-inositol 5-phosphate | cytoplasmic | 2.7.1.150 | CPAR2_211930 | -
R00157__cyto: UTP + AMP <=> UDP + ADP | C00075_UTP + C00020_AMP <-> C00008_ADP + C00015_UDP | cytoplasmic | 2.7.4.10 | CPAR2_300080 | -
R02848__cyto: ATP + D-Hexose <=> ADP + D-Hexose 6-phosphate | C00738_D-Hexose + C00002_ATP <-> C00008_ADP + C02965_D-Hexose 6-phosphate | cytoplasmic | 2.7.1.1 | CPAR2_700080 or CPAR2_204260 or CPAR2_206020 | -
R02865__cyto: ATP + D-Sorbitol <=> ADP + Sorbitol 6-phosphate | C00002_ATP + C00794_D-Sorbitol <-> C00008_ADP + C01096_Sorbitol 6-phosphate | cytoplasmic | 2.7.1.1 | CPAR2_206020 or CPAR2_700080 or CPAR2_204260 | -
R02868__cyto: dATP + D-Sorbitol <=> dADP + Sorbitol 6-phosphate | C00794_D-Sorbitol + C00131_dATP <-> C01096_Sorbitol 6-phosphate + C00206_dADP | cytoplasmic | 2.7.1.1 | CPAR2_700080 or CPAR2_206020 or CPAR2_204260 | -
R01330__cyto: dATP + D-Mannose <=> dADP + D-Mannose 6-phosphate | C00131_dATP + C00159_D-Mannose <-> C00275_D-Mannose 6-phosphate + C00206_dADP | cytoplasmic | 2.7.1.1 | CPAR2_700080 or CPAR2_204260 or CPAR2_206020 | -
R01965__cyto: dATP + D-Glucosamine <=> dADP + D-Glucosamine 6-phosphate | C00131_dATP + C00329_D-Glucosamine <-> C00352_D-Glucosamine 6-phosphate + C00206_dADP | cytoplasmic | 3.2.1.165 | - | -
R01140__cyto: dATP + D-Fructose <=> dADP + D-Fructose 6-phosphate | C00131_dATP + C00095_D-Fructose <-> C00085_D-Fructose 6-phosphate + C00206_dADP | cytoplasmic | 1.14.14.52 | - | -
R00772__cyto: D-Mannose 6-phosphate <=> D-Fructose 6-phosphate | C00275_D-Mannose 6-phosphate <-> C00085_D-Fructose 6-phosphate | cytoplasmic | 5.3.1.8 | CPAR2_406050 | -
R00770__cyto: ITP + D-Fructose 6-phosphate <=> IDP + D-Fructose 1,6-bisphosphate | C00085_D-Fructose 6-phosphate + C00081_ITP <-> C00104_IDP + C00354_D-Fructose 1,6-bisphosphate | cytoplasmic | 2.7.1.11 | CPAR2_703030 or CPAR2_101070 | -
R02849__cyto: ITP + D-Hexose <=> IDP + D-Hexose 6-phosphate | C00738_D-Hexose + C00081_ITP <-> C00104_IDP + C02965_D-Hexose 6-phosphate | cytoplasmic | 2.7.1.1 | CPAR2_204260 or CPAR2_206020 or CPAR2_700080 | -
R00876__cyto: ITP + D-Fructose <=> IDP + D-Fructose 6-phosphate | C00081_ITP + C00095_D-Fructose <-> C00104_IDP + C00085_D-Fructose 6-phosphate | cytoplasmic | 2.7.1.1 | CPAR2_700080 or CPAR2_206020 or CPAR2_204260 | -
R08575__cyto: Sedoheptulose 7-phosphate + D-Glyceraldehyde 3-phosphate <=> D-Erythrose 4-phosphate + D-Fructose 6-phosphate | C05382_Sedoheptulose 7-phosphate + C00118_D-Glyceraldehyde 3-phosphate <-> C00279_D-Erythrose 4-phosphate + C00085_D-Fructose 6-phosphate | cytoplasmic | 2.2.1.2 | CPAR2_202600 | -
R00767__cyto: CTP + D-Fructose 6-phosphate <=> CDP + D-Fructose 1,6-bisphosphate | C00085_D-Fructose 6-phosphate + C00063_CTP <-> C00354_D-Fructose 1,6-bisphosphate + C00112_CDP | cytoplasmic | 2.7.1.11 | CPAR2_101070 or CPAR2_703030 | -
R00572__cyto: CTP + Pyruvate <=> CDP + Phosphoenolpyruvate | C00022_Pyruvate + C00063_CTP <-> C00074_Phosphoenolpyruvate + C00112_CDP | cytoplasmic | 2.7.1.40 | CPAR2_209240 | -
R00659__cyto: UTP + Pyruvate <=> UDP + Phosphoenolpyruvate | C00075_UTP + C00022_Pyruvate <-> C00074_Phosphoenolpyruvate + C00015_UDP | cytoplasmic | 2.7.1.40 | CPAR2_209240 | -
R02654__cyto: UDP-N-acetyl-alpha-D-glucosamine + 1-Phosphatidyl-D-myo-inositol <=> UDP + N-Acetyl-D-glucosaminylphosphatidylinositol | C00043_UDP-N-acetyl-alpha-D-glucosamine + C01194_1-Phosphatidyl-D-myo-inositol <-> C01288_N-Acetyl-D-glucosaminylphosphatidylinositol + C00015_UDP | cytoplasmic | 2.8.3.10 | - | -
R00836__cyto: UDP-glucose + D-Glucose 6-phosphate <=> UDP + alpha,alpha'-Trehalose 6-phosphate | C00029_UDP-glucose + C00092_D-Glucose 6-phosphate <-> C00689_alpha,alpha'-Trehalose 6-phosphate + C00015_UDP | cytoplasmic | 2.4.1.15 | CPAR2_205380 or CPAR2_108720 or CPAR2_407750 | -
R00769__cyto: UTP + D-Fructose 6-phosphate <=> UDP + D-Fructose 1,6-bisphosphate | C00075_UTP + C00085_D-Fructose 6-phosphate <-> C00354_D-Fructose 1,6-bisphosphate + C00015_UDP | cytoplasmic | 2.7.1.11 | CPAR2_101070 or CPAR2_703030 | -
R03482__cyto: N-Acetyl-D-glucosaminylphosphatidylinositol + H2O <=> 6-(alpha-D-Glucosaminyl)-1-phosphatidyl-1D-myo-inositol + Acetate | C01288_N-Acetyl-D-glucosaminylphosphatidylinositol + C00001 <-> C00033_Acetate + C04248_6-(alpha-D-Glucosaminyl)-1-phosphatidyl-1D-myo-inositol | cytoplasmic | 3.5.1.89 | CPAR2_207370 | -
R04945__cyto: O-Acetyl-L-homoserine + L-Selenocysteine <=> L-Selenocystathionine + Acetate | C01077_O-Acetyl-L-homoserine + C05688_L-Selenocysteine <-> C05699_L-Selenocystathionine + C00033_Acetate | cytoplasmic | 2.5.1.48 | CPAR2_110340 | -
R04930__cyto: L-Selenocystathionine + H2O <=> L-Selenocysteine + Ammonia + 2-Oxobutanoate | C05699_L-Selenocystathionine + C00001 <-> C00014_Ammonia + C05688_L-Selenocysteine + C00109_2-Oxobutanoate | cytoplasmic | 4.4.1.1 | CPAR2_702140 or CPAR2_701500 | -
R10088__cyto: D-Ribose 5-phosphate + D-Glyceraldehyde 3-phosphate + Ammonia <=> Pyridoxal phosphate + 4 H2O + Orthophosphate | C00014_Ammonia + C00118_D-Glyceraldehyde 3-phosphate + C00117_D-Ribose 5-phosphate <-> C00009_Orthophosphate + C00018_Pyridoxal phosphate + 4 C00001 | cytoplasmic | 4.3.3.6 | CPAR2_106650 or CPAR2_106660 | -
R00188__cyto: Adenosine 3',5'-bisphosphate + H2O => AMP + Orthophosphate | C00054_Adenosine 3',5'-bisphosphate + C00001 -> C00020_AMP + C00009_Orthophosphate | cytoplasmic | 3.1.3.97 | - | -
R06875__cyto: 1-Phosphatidyl-1D-myo-inositol 3,4-bisphosphate + H2O <=> 1-Phosphatidyl-1D-myo-inositol 4-phosphate + Orthophosphate | C11554_1-Phosphatidyl-1D-myo-inositol 3,4-bisphosphate + C00001 <-> C00009_Orthophosphate + C01277_1-Phosphatidyl-1D-myo-inositol 4-phosphate | cytoplasmic | 3.1.3.64 | CPAR2_805270 | -
R05779__cyto: 5-PP-InsP5 + H2O <=> Phytic acid + Orthophosphate | C11526_5-PP-InsP5 + C00001 <-> C01204_Phytic acid + C00009_Orthophosphate | cytoplasmic | 3.6.1.52 | CPAR2_100420 | -
R09087__cyto: ATP + Phytic acid => ADP + 5-PP-InsP5 | C00002_ATP + C01204_Phytic acid -> C00008_ADP + C11526_5-PP-InsP5 | cytoplasmic | - | - | -
R00925__cyto: ATP + Propanoate + CoA <=> AMP + Diphosphate + Propanoyl-CoA | C00002_ATP + C00010_CoA + C00163_Propanoate <-> C00020_AMP + C00100_Propanoyl-CoA + C00013_Diphosphate | cytoplasmic | 6.2.1.1, 6.2.1.17 | CPAR2_405810 or CPAR2_106960 | -
R06223__cyto: 2 trans,trans-Farnesyl diphosphate + NADPH + H+ <=> Squalene + 2 Diphosphate + NADP+ | C00005_NADPH + 2 C00448_trans,trans-Farnesyl diphosphate + C00080_H+ <-> C00751_Squalene + C00006_NADP+ + 2 C00013_Diphosphate | cytoplasmic | 2.5.1.21 | CPAR2_406760 | -
R00835__cyto: D-Glucose 6-phosphate + NADP+ => D-Glucono-1,5-lactone 6-phosphate + NADPH + H+ | C00092_D-Glucose 6-phosphate + C00006_NADP+ -> C00005_NADPH + C01236_D-Glucono-1,5-lactone 6-phosphate + C00080_H+ | cytoplasmic | 1.1.1.363 | - | -
R08539__cyto: NADPH + 2 Ferricytochrome b5 <=> NADP+ + 2 Ferrocytochrome b5 | C00005_NADPH + 2 C00996_Ferricytochrome b5 <-> C00080_H+ + C00006_NADP+ + 2 C00999_Ferrocytochrome b5 | cytoplasmic | 1.6.2.4 | CPAR2_301960 | -
R01575__cyto: D-Arabinose + NADP+ <=> D-Arabinono-1,4-lactone + NADPH + H+ | C00216_D-Arabinose + C00006_NADP+ <-> C00005_NADPH + C00652_D-Arabinono-1,4-lactone + C00080_H+ | cytoplasmic | 1.1.1.117 | CPAR2_806240 | -
R09541__cyto: 2 Fe2+ + NADP+ + H+ <=> 2 Fe3+ + NADPH | 2 C14818_Fe2+ + C00080_H+ + C00006_NADP+ <-> 2 C14819_Fe3+ + C00005_NADPH | cytoplasmic | 1.16.1.9 | CPAR2_401740 or CPAR2_808110 or CPAR2_210140 or CPAR2_300620 or CPAR2_210110 or CPAR2_300630 or CPAR2_808120 | -
R05725__cyto: 2 Nitric oxide + 2 Oxygen + NADPH + H+ <=> 2 Nitrate + NADP+ | 2 C00533_Nitric oxide + C00005_NADPH + 2 C00007_Oxygen + C00080_H+ <-> C00006_NADP+ + 2 C00244_Nitrate | cytoplasmic | 1.14.12.17 | CPAR2_101680 or CPAR2_105070 | -